Amino sugar and nucleotide sugar metabolism in Lacticaseibacillus pantheris DSM 15945 = JCM 12539 = NBRC 106106
Subsystem of Lactobacillus pantheris DSM 15945 = JCM 12539 = NBRC 106106 (Tjmoutinho/Lactobacillus), a genome-scale metabolic model of Lacticaseibacillus pantheris DSM 15945 = JCM 12539 = NBRC 106106. It holds 15 reactions and 12 genes.
The model file names no subsystems; reactions are grouped by the subsystem or pathway that their identifiers have in BiGG, VMH, KEGG or MetaCyc, so a group may be only a fragment of its pathway.

reaction | equation | compartment | EC | gene rule | PMID
ATP:L-arabinose 1-phosphotransferase | ATP + L-Arabinose <=> ADP + H+ + beta-L-Arabinose 1-phosphate | cytosol | 2.7.1.46 | 1423783_._5_._peg_._1116 | -
CDP-3,6-dideoxy-D-glucose 2-epimerase | CDPparatose <=> CDPtyvelose | cytosol | 5.1.3.10 | 1423783_._5_._peg_._346 | -
N-Acetyl-D-glucosamine 1-phosphate 1,6-phosphomutase | N-Acetyl-D-glucosamine 6-phosphate <=> N-Acetyl-D-glucosamine1-phosphate | cytosol | 5.4.2.3 | 1423783_._5_._peg_._668 | -
UTP:N-acetyl-alpha-D-glucosamine-1-phosphate uridylyltransferase | UTP + N-Acetyl-D-glucosamine1-phosphate <=> PPi + UDP-N-acetylglucosamine | cytosol | 2.7.7.23 | 1423783_._5_._peg_._1526 and 1423783_._5_._peg_._1526 | -
UDP-N-acetyl-D-glucosamine 2-epimerase | H2O + UDP-N-acetylglucosamine => UDP + N-Acetyl-D-mannosamine | cytosol | 3.2.1.183, 5.1.3.14 | 1423783_._5_._peg_._346 | -
UDP-N-acetyl-D-glucosamine 4-epimerase | UDP-N-acetylglucosamine <=> UDP-N-acetyl-D-galactosamine | cytosol | 5.1.3.2, 5.1.3.7 | 1423783_._5_._peg_._43 | -
UDP-N-acetyl-D-glucosamine 2-epimerase | UDP-N-acetylglucosamine <=> UDP-N-acetyl-D-mannosamine | cytosol | 5.1.3.14 | 1423783_._5_._peg_._346 | -
Phosphoenolpyruvate:UDP-N-acetyl-D-glucosamine 1-carboxyvinyl-transferase | UDP-N-acetylglucosamine + Phosphoenolpyruvate <=> Phosphate + UDP-N-acetylglucosamine enolpyruvate | cytosol | 2.5.1.7 | 1423783_._5_._peg_._2251 | -
UDP-N-acetylmuramate:NADP+ oxidoreductase | NADP + UDP-MurNAc <=> NADPH + H+ + UDP-N-acetylglucosamine enolpyruvate | cytosol | 1.1.1.158, 1.3.1.98 | 1423783_._5_._peg_._569 | -
N-Acetyl-D-glucosamine-6-phosphate amidohydrolase | H2O + N-Acetyl-D-glucosamine 6-phosphate <=> Acetate + D-Glucosamine phosphate | cytosol | 3.5.1.25 | 1423783_._5_._peg_._2005 | -
D-glucosamine-6-phosphate aminohydrolase (ketol isomerizing) | H2O + D-Glucosamine phosphate => NH3 + D-fructose-6-phosphate | cytosol | 3.5.99.6 | 1423783_._5_._peg_._2180 | -
D-Glucosamine 1-phosphate 1,6-phosphomutase | D-Glucosamine1-phosphate <=> D-Glucosamine phosphate | cytosol | 5.4.2.10 | 1423783_._5_._peg_._816 | -
N-Acetyl-D-glucosamine 6-phosphate 2-epimerase | N-Acetyl-D-glucosamine 6-phosphate <=> N-Acetylmannosamine 6-phosphate | cytosol | 5.1.3.9 | 1423783_._5_._peg_._1072 | -
Acetyl-CoA:D-glucosamine-1-phosphate N-acetyltransferase | Acetyl-CoA + D-Glucosamine1-phosphate => CoA + H+ + N-Acetyl-D-glucosamine1-phosphate | cytosol | 2.3.1.157 | 1423783_._5_._peg_._1526 and 1423783_._5_._peg_._1526 | -
ATP:D-galacturonate 1-phosphotransferase | ATP + D-Galacturonate <=> ADP + H+ + D-Galacturonate 1-phosphate | cytosol | 2.7.1.44 | 1423783_._5_._peg_._596 | -

Genes: 1423783_._5_._peg_._1116, 1423783_._5_._peg_._346, 1423783_._5_._peg_._43, 1423783_._5_._peg_._668, 1423783_._5_._peg_._2005, 1423783_._5_._peg_._2180, 1423783_._5_._peg_._1072, 1423783_._5_._peg_._569, 1423783_._5_._peg_._2251, 1423783_._5_._peg_._1526, 1423783_._5_._peg_._596, 1423783_._5_._peg_._816